One subsystem of AGORA2 Acinetobacter baumannii NIPH 410, a genome-scale metabolic model of Acinetobacter baumannii NIPH 410, version 2.01: 19 reactions and 21 genes.

reaction | equation | compartment | EC | gene rule | PMID
succinate dehyrdogenase | Flavin adenine dinucleotide reduced + Ubiquinone-8 <=> Flavin adenine dinucleotide oxidized + Ubiquinol-8 | cytosol | 1.3.99.1 | (F910_RS09495 and F910_RS09500) or F910_RS09485 or F910_RS09490 | -
3-Carboxy-1-hydroxypropyl-ThPP:lipoamide | 3-Carboxy-1-hydroxypropyl-ThPP + lipoamide <=> S-Succinyldihydrolipoamide + Thiamine diphosphate | cytosol | 1.2.4.2 | 1217634.3.793_11.peg or 1217634.3.794_12.peg or 1217634.3.795_13.peg | -
2-oxoglutarate dehydrogenase | 2-Oxoglutarate + proton + Thiamine diphosphate => 3-Carboxy-1-hydroxypropyl-ThPP + Carbon dioxide | cytosol | 1.2.4.2 | 1217634.3.793_11.peg or 1217634.3.794_12.peg or 1217634.3.795_13.peg | -
aconitase (half-reaction A, Citrate hydro-lyase) | Citrate <=> cis-Aconitate + Water | cytosol | 4.2.1.3 | F910_RS13225 or (F910_RS21275 and F910_RS13225) | -
aconitase (half-reaction B, Isocitrate hydro-lyase) | cis-Aconitate + Water <=> Isocitrate | cytosol | 4.2.1.3 | F910_RS13225 or (F910_RS21275 and F910_RS13225) | -
Isocitrate Dehydrogenase (NADP) | Isocitrate + Nicotinamide adenine dinucleotide phosphate => 2-Oxoglutarate + Carbon dioxide + Nicotinamide adenine dinucleotide phosphate - reduced | cytosol | 1.1.1.42 | 1217634.3.1016_10.peg or 1217634.3.1016_10.peg | -
Isocitrate lyase | Isocitrate => glyoxylate + Succinate | cytosol | 4.1.3.1 | 1217634.3.2827_41.peg | -
succinate dehydrogenase | Flavin adenine dinucleotide oxidized + Succinate => Flavin adenine dinucleotide reduced + Fumarate | cytosol | - | - | -
fumarate reductase | Fumarate + Ubiquinol-8 => Ubiquinone-8 + Succinate | cytosol | 1.3.99.1 | - | -
succinate dehydrogenase (irreversible) | Ubiquinone-8 + Succinate => Fumarate + Ubiquinol-8 | cytosol | 1.3.5.2 | 1217634.3.788_29.peg or 1217634.3.789_33.peg | -
Fumarase | Fumarate + Water <=> L-malate | cytosol | 4.2.1.2 | 1217634.3.1677_36.peg or 1217634.3.3327_34.peg | -
(S)-Malate:FAD oxidoreductase, irreversible | Flavin adenine dinucleotide oxidized + L-malate => Flavin adenine dinucleotide reduced + Oxaloacetate | cytosol | - | F910_RS19740 | -
citrate synthase | Acetyl-CoA + Water + Oxaloacetate => Citrate + Coenzyme A + proton | cytosol | 2.3.3.1, 2.3.3.16, 2.3.3.3 | - | -
Oxaloacetate synthase, reversible | Citrate + Coenzyme A + proton <=> Acetyl-CoA + Water + Oxaloacetate | cytosol | 2.3.3.1, 2.3.3.3, 4.1.3.7 | 1217634.3.787.peg | -
Malate Dehydrogenase | L-malate + Nicotinamide adenine dinucleotide <=> proton + Nicotinamide adenine dinucleotide - reduced + Oxaloacetate | cytosol | 1.1.1.299, 1.1.1.37 | 1217634.3.482_38.peg | -
malic enzyme (NAD) | L-malate + Nicotinamide adenine dinucleotide => Carbon dioxide + Nicotinamide adenine dinucleotide - reduced + Pyruvate | cytosol | 1.1.1.38 | F910_RS23430 | -
succinate dehydrogenase (irreversible) (menaquinone8) | Menaquinone 8 + Succinate => Fumarate + Menaquinol 8 | cytosol | - | 1217634.3.788_29.peg or 1217634.3.789_33.peg | -
succinyl-CoA synthetase (ADP-forming) | ATP + Coenzyme A + Succinate <=> ADP + hydrogenphosphate + Succinyl-CoA | cytosol | 6.2.1.5 | 1217634.3.796_21.peg or 1217634.3.797_20.peg | -
succinyl-CoA:enzyme N6-(dihydrolipoyl)lysine S-succinyltransferase, irreversible | dihydrolipoamide + Succinyl-CoA => S-Succinyldihydrolipoamide + Coenzyme A | cytosol | - | 1217634.3.793_11.peg or 1217634.3.794_12.peg or 1217634.3.795_13.peg | -

Subsystem: Citric acid cycle